Biosynthesis of secondary metabolites - Cedecea neteri SSMD04 (part 1 of 3)
KEGG pathway cnt01110
Organism: Cedecea neteri SSMD04 (Prokaryotes > Bacteria > Enterobacteria > Cedecea)
Projected from a reference pathway through KEGG orthologs, so not all of it need apply to this organism.
Class: Pathway map

## Heme biosynthesis, plants and bacteria, glutamate => heme (module M00121, complete in this genome)
1. L-Glutamate <=> L-Glutamyl-tRNA(Glu). tRNA(Glu) + L-Glutamate + ATP <=> L-Glutamyl-tRNA(Glu) + Diphosphate + AMP (R05578, EC 6.1.1.17). Catalysed by glutamyl-tRNA synthetase: gltX (JT31_18695).
2. L-Glutamyl-tRNA(Glu) <=> (S)-4-Amino-5-oxopentanoate. L-Glutamyl-tRNA(Glu) + NADPH + H+ <=> (S)-4-Amino-5-oxopentanoate + tRNA(Glu) + NADP+ (R04109, EC 1.2.1.70). Catalysed by glutamyl-tRNA reductase: hemA (JT31_22720).
3. (S)-4-Amino-5-oxopentanoate <=> 5-Aminolevulinate. 5-Aminolevulinate <=> (S)-4-Amino-5-oxopentanoate (R02272, EC 5.4.3.8). Catalysed by glutamate-1-semialdehyde 2,1-aminomutase: JT31_08515.
4. 5-Aminolevulinate <=> Porphobilinogen. 2 5-Aminolevulinate <=> Porphobilinogen + 2 H2O (R00036, EC 4.2.1.24). Catalysed by porphobilinogen synthase: JT31_11445.
5. Porphobilinogen <=> Hydroxymethylbilane. 4 Porphobilinogen + H2O <=> Hydroxymethylbilane + 4 Ammonia (R00084, EC 2.5.1.61). Catalysed by hydroxymethylbilane synthase: hemC (JT31_11605).
6. Hydroxymethylbilane <=> Uroporphyrinogen III. Hydroxymethylbilane <=> Uroporphyrinogen III + H2O (R03165, EC 4.2.1.75). Catalysed by uroporphyrinogen-III synthase: hemD (JT31_11610).
7. Uroporphyrinogen III <=> Coproporphyrinogen III. Uroporphyrinogen III <=> Coproporphyrinogen III + 4 CO2 (R03197, EC 4.1.1.37). Catalysed by uroporphyrinogen decarboxylase: hemE (JT31_11235).
8. Coproporphyrinogen III <=> Protoporphyrinogen IX. Coproporphyrinogen III + Oxygen <=> Protoporphyrinogen IX + 2 CO2 + 2 H2O (R03220, EC 1.3.3.3). Catalysed by coproporphyrinogen III oxidase: JT31_18560. Alternatively: Coproporphyrinogen III + 2 S-Adenosyl-L-methionine <=> Protoporphyrinogen IX + 2 CO2 + 2 L-Methionine + 2 5'-Deoxyadenosine (R06895, EC 1.3.98.3). Catalysed by oxygen-independent coproporphyrinogen III oxidase: JT31_12340.
9. Protoporphyrinogen IX <=> Protoporphyrin. Protoporphyrinogen IX + 3 Quinone <=> Protoporphyrin + 3 Hydroquinone (R09489, EC 1.3.5.3). Catalysed by menaquinone-dependent protoporphyrinogen oxidase: hemG (JT31_11400).
10. Protoporphyrin <=> Heme. Protoporphyrin + Fe2+ <=> Heme + 2 H+ (R00310, EC 4.98.1.1). Catalysed by protoporphyrin/coproporphyrin ferrochelatase: JT31_18225.

## Valine/isoleucine biosynthesis, pyruvate => valine / 2-oxobutanoate => isoleucine (module M00019, complete in this genome)
1. Pyruvate <=> (S)-2-Acetolactate. (S)-2-Acetolactate + CO2 <=> 2 Pyruvate (R00226, EC 2.2.1.6). Catalysed by acetolactate synthase I/II/III large subunit: JT31_02455, JT31_07275, JT31_08850, JT31_11775, JT31_15910, JT31_20490; acetolactate synthase I/III small subunit: JT31_07270, ilvH (JT31_08845); acetolactate synthase II small subunit: ilvM (JT31_11770).
2. (S)-2-Acetolactate <=> 3-Hydroxy-3-methyl-2-oxobutanoic acid (R05071, EC 1.1.1.86). Catalysed by ketol-acid reductoisomerase: JT31_11745.
3. 3-Hydroxy-3-methyl-2-oxobutanoic acid <=> (R)-2,3-Dihydroxy-3-methylbutanoate. (R)-2,3-Dihydroxy-3-methylbutanoate + NADP+ <=> 3-Hydroxy-3-methyl-2-oxobutanoic acid + NADPH + H+ (R04440, EC 1.1.1.86). Catalysed by ketol-acid reductoisomerase: JT31_11745.
  Alternative to steps 2-3: (S)-2-Acetolactate => (R)-2,3-Dihydroxy-3-methylbutanoate. (R)-2,3-Dihydroxy-3-methylbutanoate + NADP+ <=> (S)-2-Acetolactate + NADPH + H+ (R04439, EC 1.1.1.86). Catalysed by ketol-acid reductoisomerase: JT31_11745.
4. (R)-2,3-Dihydroxy-3-methylbutanoate <=> 3-Methyl-2-oxobutanoic acid. (R)-2,3-Dihydroxy-3-methylbutanoate <=> 3-Methyl-2-oxobutanoic acid + H2O (R04441, EC 4.2.1.9). Catalysed by dihydroxy-acid dehydratase: JT31_11760.
5. 3-Methyl-2-oxobutanoic acid <=> L-Valine. L-Valine + 2-Oxoglutarate <=> 3-Methyl-2-oxobutanoic acid + L-Glutamate (R01214, EC 2.6.1.42). Catalysed by branched-chain amino acid aminotransferase: JT31_11765.
6. New starting compound: 2-Oxobutanoate <=> (S)-2-Aceto-2-hydroxybutanoate. Pyruvate + 2-Oxobutanoate <=> (S)-2-Aceto-2-hydroxybutanoate + CO2 (R08648, EC 2.2.1.6). Catalysed by acetolactate synthase I/II/III large subunit: JT31_02455, JT31_07275, JT31_08850, JT31_11775, JT31_15910, JT31_20490; acetolactate synthase I/III small subunit: JT31_07270, ilvH; acetolactate synthase II small subunit: ilvM.
7. (S)-2-Aceto-2-hydroxybutanoate <=> (R)-3-Hydroxy-3-methyl-2-oxopentanoate (R05069, EC 1.1.1.86). Catalysed by ketol-acid reductoisomerase: JT31_11745.
8. (R)-3-Hydroxy-3-methyl-2-oxopentanoate <=> (R)-2,3-Dihydroxy-3-methylpentanoate. (R)-2,3-Dihydroxy-3-methylpentanoate + NADP+ <=> (R)-3-Hydroxy-3-methyl-2-oxopentanoate + NADPH + H+ (R05068, EC 1.1.1.86). Catalysed by ketol-acid reductoisomerase: JT31_11745.
9. (R)-2,3-Dihydroxy-3-methylpentanoate <=> (S)-3-Methyl-2-oxopentanoic acid. (R)-2,3-Dihydroxy-3-methylpentanoate <=> (S)-3-Methyl-2-oxopentanoic acid + H2O (R05070, EC 4.2.1.9). Catalysed by dihydroxy-acid dehydratase: JT31_11760.
10. (S)-3-Methyl-2-oxopentanoic acid <=> L-Isoleucine. L-Isoleucine + 2-Oxoglutarate <=> (S)-3-Methyl-2-oxopentanoic acid + L-Glutamate (R02199, EC 2.6.1.42). Catalysed by branched-chain amino acid aminotransferase: JT31_11765.

## Histidine biosynthesis, PRPP => histidine (module M00026, complete in this genome)
1. 5-Phospho-alpha-D-ribose 1-diphosphate <=> 1-(5-Phospho-D-ribosyl)-ATP. 1-(5-Phospho-D-ribosyl)-ATP + Diphosphate <=> ATP + 5-Phospho-alpha-D-ribose 1-diphosphate (R01071, EC 2.4.2.17). Catalysed by ATP phosphoribosyltransferase: hisG (JT31_20570).
2. 1-(5-Phospho-D-ribosyl)-ATP <=> Phosphoribosyl-AMP. 1-(5-Phospho-D-ribosyl)-ATP + H2O <=> Phosphoribosyl-AMP + Diphosphate (R04035, EC 3.6.1.31). Catalysed by phosphoribosyl-AMP cyclohydrolase / phosphoribosyl-ATP pyrophosphohydrolase: JT31_20535.
3. Phosphoribosyl-AMP <=> 5-(5-Phospho-D-ribosylaminoformimino)-1-(5-phosphoribosyl)-imidazole-4-carboxamide. Phosphoribosyl-AMP + H2O <=> 5-(5-Phospho-D-ribosylaminoformimino)-1-(5-phosphoribosyl)-imidazole-4-carboxamide (R04037, EC 3.5.4.19). Catalysed by phosphoribosyl-AMP cyclohydrolase / phosphoribosyl-ATP pyrophosphohydrolase: JT31_20535.
4. 5-(5-Phospho-D-ribosylaminoformimino)-1-(5-phosphoribosyl)-imidazole-4-carboxamide <=> N-(5'-Phospho-D-1'-ribulosylformimino)-5-amino-1-(5''-phospho-D-ribosyl)-4-imidazolecarboxamide (R04640, EC 5.3.1.16). Catalysed by phosphoribosylformimino-5-aminoimidazole carboxamide ribotide isomerase: JT31_20545.
5. N-(5'-Phospho-D-1'-ribulosylformimino)-5-amino-1-(5''-phospho-D-ribosyl)-4-imidazolecarboxamide <=> D-erythro-1-(Imidazol-4-yl)glycerol 3-phosphate. N-(5'-Phospho-D-1'-ribulosylformimino)-5-amino-1-(5''-phospho-D-ribosyl)-4-imidazolecarboxamide + L-Glutamine <=> D-erythro-1-(Imidazol-4-yl)glycerol 3-phosphate + 1-(5'-Phosphoribosyl)-5-amino-4-imidazolecarboxamide + L-Glutamate (R04558, EC 4.3.2.10). Catalysed by imidazole glycerol-phosphate synthase subunit HisF: JT31_20540; imidazole glycerol-phosphate synthase subunit HisH: hisH (JT31_20550).
6. D-erythro-1-(Imidazol-4-yl)glycerol 3-phosphate <=> 3-(Imidazol-4-yl)-2-oxopropyl phosphate. D-erythro-1-(Imidazol-4-yl)glycerol 3-phosphate <=> 3-(Imidazol-4-yl)-2-oxopropyl phosphate + H2O (R03457, EC 4.2.1.19). Catalysed by imidazoleglycerol-phosphate dehydratase / histidinol-phosphatase: JT31_20555.
7. 3-(Imidazol-4-yl)-2-oxopropyl phosphate <=> L-Histidinol phosphate. L-Histidinol phosphate + 2-Oxoglutarate <=> 3-(Imidazol-4-yl)-2-oxopropyl phosphate + L-Glutamate (R03243, EC 2.6.1.9). Catalysed by histidinol-phosphate aminotransferase: JT31_20560.
8. L-Histidinol phosphate <=> L-Histidinol. L-Histidinol phosphate + H2O <=> L-Histidinol + Orthophosphate (R03013, EC 3.1.3.15). Catalysed by imidazoleglycerol-phosphate dehydratase / histidinol-phosphatase: JT31_20555.
9. L-Histidinol <=> L-Histidinal. L-Histidinol + NAD+ <=> L-Histidinal + NADH + H+ (R03012, EC 1.1.1.23). Catalysed by histidinol dehydrogenase: hisD (JT31_20565).
10. L-Histidinal <=> L-Histidine. L-Histidinal + H2O + NAD+ <=> L-Histidine + NADH + H+ (R01163, EC 1.1.1.23). Catalysed by histidinol dehydrogenase: hisD.

## Riboflavin biosynthesis, plants and bacteria, GTP => riboflavin/FMN/FAD (module M00125, complete in this genome)
1. GTP <=> 2,5-Diamino-6-(5-phospho-D-ribosylamino)pyrimidin-4(3H)-one. GTP + 4 H2O <=> Formate + 2,5-Diamino-6-(5-phospho-D-ribosylamino)pyrimidin-4(3H)-one + 2 Orthophosphate (R00425, EC 3.5.4.25). Catalysed by GTP cyclohydrolase II: ribA (JT31_00140).
2. 2,5-Diamino-6-(5-phospho-D-ribosylamino)pyrimidin-4(3H)-one <=> 5-Amino-6-(5'-phosphoribosylamino)uracil. 2,5-Diamino-6-(5-phospho-D-ribosylamino)pyrimidin-4(3H)-one + H2O <=> 5-Amino-6-(5'-phosphoribosylamino)uracil + Ammonia (R03459, EC 3.5.4.26). Catalysed by diaminohydroxyphosphoribosylaminopyrimidine deaminase / 5-amino-6-(5-phosphoribosylamino)uracil reductase: ribD (JT31_07560).
3. 5-Amino-6-(5'-phosphoribosylamino)uracil <=> 5-Amino-6-(5'-phospho-D-ribitylamino)uracil. 5-Amino-6-(5'-phospho-D-ribitylamino)uracil + NADP+ <=> 5-Amino-6-(5'-phosphoribosylamino)uracil + NADPH + H+ (R03458, EC 1.1.1.193). Catalysed by diaminohydroxyphosphoribosylaminopyrimidine deaminase / 5-amino-6-(5-phosphoribosylamino)uracil reductase: ribD.
4. 5-Amino-6-(5'-phospho-D-ribitylamino)uracil <=> 5-Amino-6-(1-D-ribitylamino)uracil. 5-Amino-6-(5'-phospho-D-ribitylamino)uracil + H2O <=> 5-Amino-6-(1-D-ribitylamino)uracil + Orthophosphate (R07280, EC 3.1.3.104). Catalysed by FMN hydrolase / 5-amino-6-(5-phospho-D-ribitylamino)uracil phosphatase: JT31_05495; FMN hydrolase / 5-amino-6-(5-phospho-D-ribitylamino)uracil phosphatase: JT31_11565.
5. New starting compound: D-Ribulose 5-phosphate <=> L-3,4-Dihydroxybutan-2-one 4-phosphate. D-Ribulose 5-phosphate <=> L-3,4-Dihydroxybutan-2-one 4-phosphate + Formate (R07281, EC 4.1.99.12). Catalysed by 3,4-dihydroxy 2-butanone 4-phosphate synthase: ribB (JT31_15470).
6. 5-Amino-6-(1-D-ribitylamino)uracil + L-3,4-Dihydroxybutan-2-one 4-phosphate <=> 6,7-Dimethyl-8-(D-ribityl)lumazine. 5-Amino-6-(1-D-ribitylamino)uracil + L-3,4-Dihydroxybutan-2-one 4-phosphate <=> 6,7-Dimethyl-8-(D-ribityl)lumazine + 2 H2O + Orthophosphate (R04457, EC 2.5.1.78). Catalysed by 6,7-dimethyl-8-ribityllumazine synthase: ribH (JT31_07555).
7. 6,7-Dimethyl-8-(D-ribityl)lumazine <=> Riboflavin. 2 6,7-Dimethyl-8-(D-ribityl)lumazine <=> Riboflavin + 5-Amino-6-(1-D-ribitylamino)uracil (R00066, EC 2.5.1.9). Catalysed by riboflavin synthase: JT31_03355.
8. Riboflavin <=> FMN. ATP + Riboflavin <=> ADP + FMN (R00549, EC 2.7.1.26). Catalysed by riboflavin kinase / FMN adenylyltransferase: JT31_09065.
9. FMN <=> FAD. ATP + FMN <=> Diphosphate + FAD (R00161, EC 2.7.7.2). Catalysed by riboflavin kinase / FMN adenylyltransferase: JT31_09065.

## Menaquinone biosynthesis, chorismate (+ polyprenyl-PP) => menaquinol (module M00116, complete in this genome)
1. Chorismate <=> Isochorismate (R01717, EC 5.4.4.2). Catalysed by menaquinone-specific isochorismate synthase: JT31_19555.
2. Isochorismate <=> 2-Succinyl-5-enolpyruvyl-6-hydroxy-3-cyclohexene-1-carboxylate. Isochorismate + 2-Oxoglutarate <=> 2-Succinyl-5-enolpyruvyl-6-hydroxy-3-cyclohexene-1-carboxylate + CO2 (R08165, EC 2.2.1.9). Catalysed by 2-succinyl-5-enolpyruvyl-6-hydroxy-3-cyclohexene-1-carboxylate synthase: JT31_19560.
3. 2-Succinyl-5-enolpyruvyl-6-hydroxy-3-cyclohexene-1-carboxylate <=> (1R,6R)-6-Hydroxy-2-succinylcyclohexa-2,4-diene-1-carboxylate. 2-Succinyl-5-enolpyruvyl-6-hydroxy-3-cyclohexene-1-carboxylate <=> (1R,6R)-6-Hydroxy-2-succinylcyclohexa-2,4-diene-1-carboxylate + Pyruvate (R08166, EC 4.2.99.20). Catalysed by 2-succinyl-6-hydroxy-2,4-cyclohexadiene-1-carboxylate synthase: JT31_19565.
4. (1R,6R)-6-Hydroxy-2-succinylcyclohexa-2,4-diene-1-carboxylate <=> 2-Succinylbenzoate. 2-Succinylbenzoate + H2O <=> (1R,6R)-6-Hydroxy-2-succinylcyclohexa-2,4-diene-1-carboxylate (R04031, EC 4.2.1.113). Catalysed by o-succinylbenzoate synthase: JT31_19575.
5. 2-Succinylbenzoate <=> 2-Succinylbenzoyl-CoA. ATP + 2-Succinylbenzoate + CoA <=> AMP + Diphosphate + 2-Succinylbenzoyl-CoA (R04030, EC 6.2.1.26). Catalysed by o-succinylbenzoate---CoA ligase: JT31_19580.
6. 2-Succinylbenzoyl-CoA <=> 1,4-Dihydroxy-2-naphthoyl-CoA. 2-Succinylbenzoyl-CoA <=> 1,4-Dihydroxy-2-naphthoyl-CoA + H2O (R07263, EC 4.1.3.36). Catalysed by naphthoate synthase: JT31_19570.
7. 1,4-Dihydroxy-2-naphthoyl-CoA <=> 1,4-Dihydroxy-2-naphthoate. 1,4-Dihydroxy-2-naphthoyl-CoA + H2O <=> 1,4-Dihydroxy-2-naphthoate + CoA (R07262, EC 3.1.2.28). Catalysed by 1,4-dihydroxy-2-naphthoyl-CoA hydrolase: JT31_03465.
8. 1,4-Dihydroxy-2-naphthoate + all-trans-Polyprenyl diphosphate <=> Demethylmenaquinol. all-trans-Polyprenyl diphosphate + 1,4-Dihydroxy-2-naphthoate <=> Demethylmenaquinol + Diphosphate + CO2 (R10757, EC 2.5.1.74). Catalysed by 1,4-dihydroxy-2-naphthoate polyprenyltransferase: JT31_11990.
9. Demethylmenaquinol <=> Menaquinol. Demethylmenaquinol + S-Adenosyl-L-methionine <=> Menaquinol + S-Adenosyl-L-homocysteine (R09736, EC 2.1.1.163). Catalysed by demethylmenaquinone methyltransferase / 2-methoxy-6-polyprenyl-1,4-benzoquinol methylase: ubiE (JT31_11480).

## Ubiquinone biosynthesis, prokaryotes, chorismate (+ polyprenyl-PP) => ubiquinol (module M00117, complete in this genome)
1. Chorismate <=> 4-Hydroxybenzoate. 4-Hydroxybenzoate + Pyruvate <=> Chorismate (R01302, EC 4.1.3.40). Catalysed by chorismate lyase: ubiC (JT31_11055).
2. 4-Hydroxybenzoate + all-trans-Polyprenyl diphosphate <=> 4-Hydroxy-3-polyprenylbenzoate. all-trans-Polyprenyl diphosphate + 4-Hydroxybenzoate <=> 4-Hydroxy-3-polyprenylbenzoate + Diphosphate (R05000, EC 2.5.1.39). Catalysed by 4-hydroxybenzoate polyprenyltransferase: ubiA (JT31_11050).
3. 4-Hydroxy-3-polyprenylbenzoate <=> 2-Polyprenylphenol. 2-Polyprenylphenol + CO2 <=> 4-Hydroxy-3-polyprenylbenzoate (R04985, EC 4.1.1.98). Catalysed by 4-hydroxy-3-polyprenylbenzoate decarboxylase: JT31_11435; flavin prenyltransferase: JT31_19310.
4. 2-Polyprenylphenol <=> 2-Polyprenyl-6-hydroxyphenol. 2-Polyprenylphenol + NADPH + H+ + Oxygen <=> 2-Polyprenyl-6-hydroxyphenol + NADP+ + H2O (R08768, EC 1.14.13.240). Catalysed by 2-polyprenylphenol 6-hydroxylase: JT31_16020.
5. 2-Polyprenyl-6-hydroxyphenol <=> 2-Polyprenyl-6-methoxyphenol. 2-Polyprenyl-6-hydroxyphenol + S-Adenosyl-L-methionine <=> 2-Polyprenyl-6-methoxyphenol + S-Adenosyl-L-homocysteine (R08769, EC 2.1.1.222). Catalysed by 2-polyprenyl-6-hydroxyphenyl methylase / 3-demethylubiquinone-9 3-methyltransferase: JT31_19640.
6. 2-Polyprenyl-6-methoxyphenol <=> 2-Methoxy-6-all-trans-polyprenyl-1,4-benzoquinol. 2-Polyprenyl-6-methoxyphenol + Oxygen <=> 2-Methoxy-6-all-trans-polyprenyl-1,4-benzoquinol + H2O (R12658, EC 1.14.13.-). Catalysed by 2-octaprenyl-6-methoxyphenol hydroxylase: JT31_16015.
7. 2-Methoxy-6-all-trans-polyprenyl-1,4-benzoquinol <=> 5-Methoxy-2-methyl-3-(all-trans-polyprenyl)benzene-1,4-diol. S-Adenosyl-L-methionine + 2-Methoxy-6-all-trans-polyprenyl-1,4-benzoquinol <=> S-Adenosyl-L-homocysteine + 5-Methoxy-2-methyl-3-(all-trans-polyprenyl)benzene-1,4-diol (R09737, EC 2.1.1.201). Catalysed by demethylmenaquinone methyltransferase / 2-methoxy-6-polyprenyl-1,4-benzoquinol methylase: ubiE.
8. 5-Methoxy-2-methyl-3-(all-trans-polyprenyl)benzene-1,4-diol <=> 3-Demethylubiquinol. 5-Methoxy-2-methyl-3-(all-trans-polyprenyl)benzene-1,4-diol + Reduced acceptor + Oxygen <=> 3-Demethylubiquinol + Acceptor + H2O (R12067, EC 1.14.99.60). Catalysed by 3-demethoxyubiquinol 3-hydroxylase: ubiF (JT31_06440).
9. 3-Demethylubiquinol <=> Ubiquinol. S-Adenosyl-L-methionine + 3-Demethylubiquinol <=> S-Adenosyl-L-homocysteine + Ubiquinol (R12657, EC 2.1.1.64). Catalysed by 2-polyprenyl-6-hydroxyphenyl methylase / 3-demethylubiquinone-9 3-methyltransferase: JT31_19640.

## Siroheme biosynthesis, glutamyl-tRNA => siroheme (module M00846, complete in this genome)
1. L-Glutamyl-tRNA(Glu) <=> (S)-4-Amino-5-oxopentanoate. Reaction R04109 (hemA), as in step 2 of module M00121.
2. (S)-4-Amino-5-oxopentanoate <=> 5-Aminolevulinate. Reaction R02272 (JT31_08515), as in step 3 of module M00121.
3. 5-Aminolevulinate <=> Porphobilinogen. Reaction R00036 (JT31_11445), as in step 4 of module M00121.
4. Porphobilinogen <=> Hydroxymethylbilane. Reaction R00084 (hemC), as in step 5 of module M00121.
5. Hydroxymethylbilane <=> Uroporphyrinogen III. Reaction R03165 (hemD), as in step 6 of module M00121.
6. Uroporphyrinogen III <=> Precorrin 2. 2 S-Adenosyl-L-methionine + Uroporphyrinogen III <=> 2 S-Adenosyl-L-homocysteine + Precorrin 2 (R03194, EC 2.1.1.107). Catalysed by uroporphyrin-III C-methyltransferase / precorrin-2 dehydrogenase / sirohydrochlorin ferrochelatase: cysG (JT31_14030); uroporphyrin-III C-methyltransferase: JT31_11615.
7. Precorrin 2 <=> Sirohydrochlorin. Precorrin 2 + NAD+ <=> Sirohydrochlorin + NADH + H+ (R03947, EC 1.3.1.76). Catalysed by uroporphyrin-III C-methyltransferase / precorrin-2 dehydrogenase / sirohydrochlorin ferrochelatase: cysG.
8. Sirohydrochlorin <=> Siroheme. Siroheme + 2 H+ <=> Fe2+ + Sirohydrochlorin (R02864, EC 4.99.1.4). Catalysed by uroporphyrin-III C-methyltransferase / precorrin-2 dehydrogenase / sirohydrochlorin ferrochelatase: cysG.

## Ubiquinone biosynthesis, O2-independent, prokaryotes, chorismate (+ polyprenyl-PP) => ubiquinol (module M00989, complete in this genome)
1. Chorismate <=> 4-Hydroxybenzoate. Reaction R01302 (ubiC), as in step 1 of module M00117.
2. 4-Hydroxybenzoate + all-trans-Polyprenyl diphosphate <=> 4-Hydroxy-3-polyprenylbenzoate. Reaction R05000 (ubiA), as in step 2 of module M00117.
3. 4-Hydroxy-3-polyprenylbenzoate <=> 2-Polyprenylphenol. Reaction R04985 (JT31_11435, JT31_19310), as in step 3 of module M00117.
4. 2-Polyprenylphenol <=> 2-Polyprenyl-6-hydroxyphenol. 2-Polyprenylphenol + Prephenate + Acceptor <=> 2-Polyprenyl-6-hydroxyphenol + Phenylpyruvate + CO2 + Reduced acceptor (R13439, EC 1.97.1.15). Catalysed by 2-(all-trans-polyprenyl)phenol 6-hydroxylase (prephenate) UbiU: JT31_14950; 2-(all-trans-polyprenyl)phenol 6-hydroxylase (prephenate) UbiV: JT31_14945.
5. 2-Polyprenyl-6-hydroxyphenol <=> 2-Polyprenyl-6-methoxyphenol. Reaction R08769 (JT31_19640), as in step 5 of module M00117.
6. 2-Polyprenyl-6-methoxyphenol <=> 2-Methoxy-6-all-trans-polyprenyl-1,4-benzoquinol. 2-Polyprenyl-6-methoxyphenol + Prephenate + Acceptor <=> 2-Methoxy-6-all-trans-polyprenyl-1,4-benzoquinol + Phenylpyruvate + CO2 + Reduced acceptor (R13440, EC 1.97.1.15). Catalysed by 2-(all-trans-polyprenyl)phenol 6-hydroxylase (prephenate) UbiU: JT31_14950; 2-(all-trans-polyprenyl)phenol 6-hydroxylase (prephenate) UbiV: JT31_14945.
7. 2-Methoxy-6-all-trans-polyprenyl-1,4-benzoquinol <=> 5-Methoxy-2-methyl-3-(all-trans-polyprenyl)benzene-1,4-diol. Reaction R09737 (ubiE), as in step 7 of module M00117.
8. 5-Methoxy-2-methyl-3-(all-trans-polyprenyl)benzene-1,4-diol <=> 3-Demethylubiquinol. 5-Methoxy-2-methyl-3-(all-trans-polyprenyl)benzene-1,4-diol + Prephenate + Acceptor <=> 3-Demethylubiquinol + Phenylpyruvate + CO2 + Reduced acceptor (R13441, EC 1.97.1.15). Catalysed by 2-(all-trans-polyprenyl)phenol 6-hydroxylase (prephenate) UbiU: JT31_14950; 2-(all-trans-polyprenyl)phenol 6-hydroxylase (prephenate) UbiV: JT31_14945.
9. 3-Demethylubiquinol <=> Ubiquinol. Reaction R12657 (JT31_19640), as in step 9 of module M00117.

## Shikimate pathway, phosphoenolpyruvate + erythrose-4P => chorismate (module M00022, complete in this genome)
1. Phosphoenolpyruvate + D-Erythrose 4-phosphate <=> 2-Dehydro-3-deoxy-D-arabino-heptonate 7-phosphate. Phosphoenolpyruvate + D-Erythrose 4-phosphate + H2O <=> 2-Dehydro-3-deoxy-D-arabino-heptonate 7-phosphate + Orthophosphate (R01826, EC 2.5.1.54). Catalysed by 3-deoxy-7-phosphoheptulonate synthase: JT31_03505, JT31_06100, JT31_17255.
2. 2-Dehydro-3-deoxy-D-arabino-heptonate 7-phosphate <=> 3-Dehydroquinate. 2-Dehydro-3-deoxy-D-arabino-heptonate 7-phosphate <=> 3-Dehydroquinate + Orthophosphate (R03083, EC 4.2.3.4). Catalysed by 3-dehydroquinate synthase: aroB (JT31_13960).
3. 3-Dehydroquinate <=> 3-Dehydroshikimate. 3-Dehydroquinate <=> 3-Dehydroshikimate + H2O (R03084, EC 4.2.1.10). Catalysed by 3-dehydroquinate dehydratase II: JT31_14515.
4. 3-Dehydroshikimate <=> Shikimate. Shikimate + NADP+ <=> 3-Dehydroshikimate + NADPH + H+ (R02413, EC 1.1.1.25). Catalysed by shikimate dehydrogenase: JT31_14405.
5. Shikimate <=> Shikimate 3-phosphate. ATP + Shikimate <=> ADP + Shikimate 3-phosphate (R02412, EC 2.7.1.71). Catalysed by shikimate kinase: JT31_07695, aroK (JT31_13955).
6. Shikimate 3-phosphate <=> 5-O-(1-Carboxyvinyl)-3-phosphoshikimate. Phosphoenolpyruvate + Shikimate 3-phosphate <=> Orthophosphate + 5-O-(1-Carboxyvinyl)-3-phosphoshikimate (R03460, EC 2.5.1.19). Catalysed by 3-phosphoshikimate 1-carboxyvinyltransferase: JT31_05185.
7. 5-O-(1-Carboxyvinyl)-3-phosphoshikimate <=> Chorismate. 5-O-(1-Carboxyvinyl)-3-phosphoshikimate <=> Chorismate + Orthophosphate (R01714, EC 4.2.3.5). Catalysed by chorismate synthase: JT31_19220.

## Tryptophan biosynthesis, chorismate => tryptophan (module M00023, complete in this genome)
1. Chorismate <=> Anthranilate. Chorismate + Ammonia <=> Anthranilate + Pyruvate + H2O (R00985, EC 4.1.3.27). Catalysed by anthranilate synthase component I: JT31_00050; anthranilate synthase/phosphoribosyltransferase: JT31_00045, JT31_23085. Alternatively: Chorismate + L-Glutamine <=> Anthranilate + Pyruvate + L-Glutamate (R00986, EC 4.1.3.27). Catalysed by anthranilate synthase component I: JT31_00050; anthranilate synthase/phosphoribosyltransferase: JT31_00045, JT31_23085.
2. Anthranilate <=> N-(5-Phospho-D-ribosyl)anthranilate. N-(5-Phospho-D-ribosyl)anthranilate + Diphosphate <=> Anthranilate + 5-Phospho-alpha-D-ribose 1-diphosphate (R01073, EC 2.4.2.18). Catalysed by anthranilate synthase/phosphoribosyltransferase: JT31_00045, JT31_23085.
3. N-(5-Phospho-D-ribosyl)anthranilate <=> 1-(2-Carboxyphenylamino)-1-deoxy-D-ribulose 5-phosphate (R03509, EC 5.3.1.24). Catalysed by indole-3-glycerol phosphate synthase / phosphoribosylanthranilate isomerase: JT31_23080.
4. 1-(2-Carboxyphenylamino)-1-deoxy-D-ribulose 5-phosphate <=> Indoleglycerol phosphate. 1-(2-Carboxyphenylamino)-1-deoxy-D-ribulose 5-phosphate <=> Indoleglycerol phosphate + CO2 + H2O (R03508, EC 4.1.1.48). Catalysed by indole-3-glycerol phosphate synthase: trpC (JT31_09455); indole-3-glycerol phosphate synthase / phosphoribosylanthranilate isomerase: JT31_23080.
5. Indoleglycerol phosphate <=> L-Tryptophan. L-Serine + Indoleglycerol phosphate <=> L-Tryptophan + D-Glyceraldehyde 3-phosphate + H2O (R02722, EC 4.2.1.20). Catalysed by tryptophan synthase alpha chain: JT31_23070; tryptophan synthase beta chain: JT31_23075.

## Glyoxylate cycle (module M00012, complete in this genome)
1. Acetyl-CoA + Oxaloacetate <=> Citrate. Citrate + CoA <=> Acetyl-CoA + H2O + Oxaloacetate (R00351, EC 2.3.3.1). Catalysed by citrate synthase: gltA (JT31_06240).
2. Citrate <=> cis-Aconitate. Citrate <=> cis-Aconitate + H2O (R01325, EC 4.2.1.3). Catalysed by aconitate hydratase: JT31_00125; aconitate hydratase 2 / 2-methylisocitrate dehydratase: JT31_08655.
3. cis-Aconitate <=> Isocitrate. Isocitrate <=> cis-Aconitate + H2O (R01900, EC 4.2.1.3). Catalysed by aconitate hydratase: JT31_00125; aconitate hydratase 2 / 2-methylisocitrate dehydratase: JT31_08655.
4. Isocitrate <=> Glyoxylate. Isocitrate <=> Succinate + Glyoxylate (R00479, EC 4.1.3.1). Catalysed by isocitrate/methylisocitrate lyase: JT31_11170.
5. Acetyl-CoA + Glyoxylate <=> (S)-Malate. (S)-Malate + CoA <=> Acetyl-CoA + H2O + Glyoxylate (R00472, EC 2.3.3.9). Catalysed by malate synthase: JT31_11175.
6. (S)-Malate <=> Oxaloacetate. (S)-Malate + NAD+ <=> Oxaloacetate + NADH + H+ (R00342, EC 1.1.1.37). Catalysed by malate dehydrogenase: JT31_14620.

## Threonine biosynthesis, aspartate => homoserine => threonine (module M00018, complete in this genome)
1. L-Aspartate <=> 4-Phospho-L-aspartate. ATP + L-Aspartate <=> ADP + 4-Phospho-L-aspartate (R00480, EC 2.7.2.4). Catalysed by aspartate kinase: JT31_11125; bifunctional aspartokinase / homoserine dehydrogenase 1: thrA (JT31_09135); bifunctional aspartokinase / homoserine dehydrogenase 2: metL (JT31_11910).
2. 4-Phospho-L-aspartate <=> L-Aspartate 4-semialdehyde. L-Aspartate 4-semialdehyde + Orthophosphate + NADP+ <=> 4-Phospho-L-aspartate + NADPH + H+ (R02291, EC 1.2.1.11). Catalysed by aspartate-semialdehyde dehydrogenase: JT31_13770.
3. L-Aspartate 4-semialdehyde <=> L-Homoserine. L-Homoserine + NAD+ <=> L-Aspartate 4-semialdehyde + NADH + H+ (R01773, EC 1.1.1.3). Catalysed by bifunctional aspartokinase / homoserine dehydrogenase 1: thrA; bifunctional aspartokinase / homoserine dehydrogenase 2: metL. Alternatively: L-Homoserine + NADP+ <=> L-Aspartate 4-semialdehyde + NADPH + H+ (R01775, EC 1.1.1.3). Catalysed by bifunctional aspartokinase / homoserine dehydrogenase 1: thrA; bifunctional aspartokinase / homoserine dehydrogenase 2: metL.
4. L-Homoserine <=> O-Phospho-L-homoserine. ATP + L-Homoserine <=> ADP + O-Phospho-L-homoserine (R01771, EC 2.7.1.39). Catalysed by homoserine kinase: JT31_09130.
5. O-Phospho-L-homoserine <=> L-Threonine. O-Phospho-L-homoserine + H2O <=> L-Threonine + Orthophosphate (R01466, EC 4.2.3.1). Catalysed by threonine synthase: JT31_09125.

## Pantothenate biosynthesis, valine/L-aspartate => pantothenate (module M00119, complete in this genome)
1. L-Valine <=> 3-Methyl-2-oxobutanoic acid. Reaction R01214 (JT31_11765), as in step 5 of module M00019.
2. 3-Methyl-2-oxobutanoic acid <=> 2-Dehydropantoate. 5,10-Methylenetetrahydrofolate + 3-Methyl-2-oxobutanoic acid + H2O <=> Tetrahydrofolate + 2-Dehydropantoate (R01226, EC 2.1.2.11). Catalysed by 3-methyl-2-oxobutanoate hydroxymethyltransferase: panB (JT31_08580).
3. 2-Dehydropantoate <=> (R)-Pantoate. (R)-Pantoate + NADP+ <=> 2-Dehydropantoate + NADPH + H+ (R02472, EC 1.1.1.169). Catalysed by 2-dehydropantoate 2-reductase: JT31_07510.
4. New starting compound: L-Aspartate <=> beta-Alanine. L-Aspartate <=> beta-Alanine + CO2 (R00489, EC 4.1.1.11). Catalysed by aspartate 1-decarboxylase: JT31_08590.
5. (R)-Pantoate + beta-Alanine <=> Pantothenate. ATP + (R)-Pantoate + beta-Alanine <=> AMP + Diphosphate + Pantothenate (R02473, EC 6.3.2.1). Catalysed by pantoate--beta-alanine ligase: panC (JT31_08585).

## Leucine biosynthesis, 2-oxoisovalerate => 2-oxoisocaproate (module M00432, complete in this genome)
1. 3-Methyl-2-oxobutanoic acid + Acetyl-CoA <=> alpha-Isopropylmalate. alpha-Isopropylmalate + CoA <=> Acetyl-CoA + 3-Methyl-2-oxobutanoic acid + H2O (R01213, EC 2.3.3.13). Catalysed by 2-isopropylmalate synthase: JT31_08860, JT31_16910.
2. alpha-Isopropylmalate <=> (2R,3S)-3-Isopropylmalate. alpha-Isopropylmalate <=> 2-Isopropylmaleate + H2O (R03968, EC 4.2.1.33). Catalysed by 3-isopropylmalate/(R)-2-methylmalate dehydratase large subunit: JT31_01175, JT31_08870; 3-isopropylmalate/(R)-2-methylmalate dehydratase small subunit: JT31_01180, leuD (JT31_08875). Then: (2R,3S)-3-Isopropylmalate <=> 2-Isopropylmaleate + H2O (R04001, EC 4.2.1.33). Catalysed by 3-isopropylmalate/(R)-2-methylmalate dehydratase large subunit: JT31_01175, JT31_08870; 3-isopropylmalate/(R)-2-methylmalate dehydratase small subunit: JT31_01180, leuD.
3. (2R,3S)-3-Isopropylmalate => 4-Methyl-2-oxopentanoate. (2R,3S)-3-Isopropylmalate + NAD+ <=> (2S)-2-Isopropyl-3-oxosuccinate + NADH + H+ (R04426, EC 1.1.1.85). Catalysed by 3-isopropylmalate dehydrogenase: JT31_08865. Then: 4-Methyl-2-oxopentanoate + CO2 <=> (2S)-2-Isopropyl-3-oxosuccinate (R01652). Non-enzymatic.

## dTDP-L-Rha biosynthesis, Glc-1P => dTDP-L-Rha (module M00793, complete in this genome)
1. D-Glucose 1-phosphate <=> dTDP-glucose. dTTP + D-Glucose 1-phosphate <=> Diphosphate + dTDP-glucose (R02328, EC 2.7.7.24). Catalysed by glucose-1-phosphate thymidylyltransferase: JT31_20460.
2. dTDP-glucose <=> dTDP-4-oxo-6-deoxy-D-glucose. dTDP-glucose <=> dTDP-4-oxo-6-deoxy-D-glucose + H2O (R06513, EC 4.2.1.46). Catalysed by dTDP-glucose 4,6-dehydratase: JT31_20450.
3. dTDP-4-oxo-6-deoxy-D-glucose <=> dTDP-4-dehydro-beta-L-rhamnose (R06514, EC 5.1.3.13). Catalysed by dTDP-4-dehydrorhamnose 3,5-epimerase: JT31_20465.
4. dTDP-4-dehydro-beta-L-rhamnose <=> dTDP-L-rhamnose. dTDP-L-rhamnose + NADP+ <=> dTDP-4-dehydro-beta-L-rhamnose + NADPH + H+ (R02777, EC 1.1.1.133). Catalysed by dTDP-4-dehydrorhamnose reductase: JT31_20455.

## Aerobactin biosynthesis, lysine => aerobactin (module M00918, complete in this genome)
1. L-Lysine <=> N6-Hydroxy-L-lysine. L-Lysine + Oxygen + NADPH + H+ <=> N6-Hydroxy-L-lysine + NADP+ + H2O (R00448, EC 1.14.13.59). Catalysed by lysine N6-hydroxylase: JT31_04210.
2. N6-Hydroxy-L-lysine <=> N6-Acetyl-N6-hydroxy-L-lysine. Acetyl-CoA + N6-Hydroxy-L-lysine <=> CoA + N6-Acetyl-N6-hydroxy-L-lysine (R03168, EC 2.3.1.102). Catalysed by acetyl CoA:N6-hydroxylysine acetyl transferase: JT31_04200.
3. N6-Acetyl-N6-hydroxy-L-lysine + Citrate <=> N2-Citryl-N6-acetyl-N6-hydroxy-L-lysine. Citrate + N6-Acetyl-N6-hydroxy-L-lysine + ATP <=> N2-Citryl-N6-acetyl-N6-hydroxy-L-lysine + AMP + Diphosphate (R10090, EC 6.3.2.38). Catalysed by N2-citryl-N6-acetyl-N6-hydroxylysine synthase: JT31_04195.
4. N2-Citryl-N6-acetyl-N6-hydroxy-L-lysine <=> Aerobactin. N2-Citryl-N6-acetyl-N6-hydroxy-L-lysine + N6-Acetyl-N6-hydroxy-L-lysine + ATP <=> Aerobactin + AMP + Diphosphate (R10091, EC 6.3.2.39). Catalysed by aerobactin synthase: JT31_04205.
